One subsystem of AGORA2 Streptococcus pneumoniae 459 5, a genome-scale metabolic model of Streptococcus pneumoniae 459 5, version 2.01: 8 reactions and 8 genes.

1. D-Fructose 1-Phosphate D-Glyceraldehyde-3-Phosphate-Lyase, EC 4.1.2.13
   D-Fructose 1-phosphate ⇌ Dihydroxyacetone phosphate + D-Glyceraldehyde  (cytosol)
   Genes: CGSSP4595_RS05790
   Rhea 30854; KEGG R02568; MetaNetX MNXR99460

2. L-fuculose 1-phosphate aldolase, EC 4.1.2.17
   L-Fuculose 1-phosphate ⇌ Dihydroxyacetone phosphate + (S)-lactaldehyde  (cytosol)
   Genes: CGSSP4595_RS13720
   MetaNetX MNXR82812

3. L-fucose isomerase, EC 5.3.1.25
   L-fucose ⇌ L-fuculose  (cytosol)
   Genes: CGSSP4595_RS13680
   MetaNetX MNXR2192

4. L-fuculokinase, EC 2.7.1.51
   ATP + L-fuculose → ADP + L-Fuculose 1-phosphate + H+  (cytosol)
   Genes: CGSSP4595_RS13725
   MetaNetX MNXR2193

5. Hexokinase (D-Fructose:ATP), EC 2.7.1.1, 2.7.1.4
   ATP + D-Fructose → ADP + D-Fructose 6-phosphate + H+  (cytosol)
   Genes: CGSSP4595_RS11380
   KEGG R00867; MetaNetX MNXR100614

6. mannitol-1-phosphate 5-dehydrogenase, EC 1.1.1.17
   D-Mannitol 1-phosphate + NAD+ ⇌ D-Fructose 6-phosphate + H+ + NADH  (cytosol)
   Genes: CGSSP4595_RS04950
   MetaNetX MNXR83262

7. Mannose-6-Phosphate Isomerase, EC 5.3.1.8
   D-Mannose 6-phosphate ⇌ D-Fructose 6-phosphate  (cytosol)
   Genes: CGSSP4595_RS06320
   KEGG R01819; MetaNetX MNXR101382

8. Alpha-galactosidase (EC 3.2.1.22)
   H2O + mannotriose (beta-1,4) ⇌ D-Galactose + Melibiose  (cytosol)
   Genes: CGSSP4595_RS12315
   MetaNetX MNXR79744

Genes: CGSSP4595_RS05790, CGSSP4595_RS13680, CGSSP4595_RS13725, CGSSP4595_RS13720, CGSSP4595_RS11380, CGSSP4595_RS04950, CGSSP4595_RS06320, CGSSP4595_RS12315

Subsystem: Fructose and mannose metabolism